Pathway: Biosynthesis of cofactors - Anoxybacillus ayderensis (part 1 of 2)
KEGG pathway aayd01240
Organism: Anoxybacillus ayderensis (Prokaryotes > Bacteria > Bacilli > Anoxybacillus)
Genes are placed on KEGG's reference pathway by orthology. The organism may not use every step.
Only part of this genome's gene assignments is listed here.
Class: Pathway map

Cobalamin biosynthesis, cobyrinate a,c-diamide => cobalamin (module M00122, complete in this genome)
1. Cob(II)yrinate a,c diamide => Adenosyl cobyrinate a,c diamide. 2 ATP + 2 Cob(II)yrinate a,c diamide + [Reduced NADPH---hemoprotein reductase] <=> 2 Triphosphate + 2 Adenosyl cobyrinate a,c diamide + [Oxidized NADPH---hemoprotein reductase] (R12184, EC 2.5.1.17). Catalysed by cob(I)alamin adenosyltransferase: B379_13135; cob(I)alamin adenosyltransferase: cobO (B379_03315).
2. Adenosyl cobyrinate a,c diamide => Adenosyl cobyrinate hexaamide. Adenosyl cobyrinate a,c diamide + 4 L-Glutamine + 4 ATP + 4 H2O <=> Adenosyl cobyrinate hexaamide + 4 L-Glutamate + 4 Orthophosphate + 4 ADP (R05225, EC 6.3.5.10). Catalysed by adenosylcobyric acid synthase: B379_03330.
3. Adenosyl cobyrinate hexaamide => Adenosyl cobinamide. ATP + Adenosyl cobyrinate hexaamide + (R)-1-Aminopropan-2-ol <=> ADP + Orthophosphate + Adenosyl cobinamide (R07302, EC 6.3.1.10). Catalysed by adenosylcobinamide-phosphate synthase: B379_13105.
4. Adenosyl cobinamide => Adenosyl cobinamide phosphate. Adenosyl cobinamide + ATP <=> Adenosyl cobinamide phosphate + ADP (R05221, EC 2.7.1.156). Catalysed by adenosylcobinamide kinase / adenosylcobinamide-phosphate guanylyltransferase: B379_13115. Alternatively: Adenosyl cobinamide + GTP <=> Adenosyl cobinamide phosphate + GDP (R06558, EC 2.7.1.156). Catalysed by adenosylcobinamide kinase / adenosylcobinamide-phosphate guanylyltransferase: B379_13115.
- Alternative to steps 3-4: Adenosyl cobyrinate hexaamide => Adenosyl cobinamide phosphate. Adenosyl cobyrinate hexaamide + D-1-Aminopropan-2-ol O-phosphate + ATP <=> Adenosyl cobinamide phosphate + ADP + Orthophosphate (R06529, EC 6.3.1.10). Catalysed by adenosylcobinamide-phosphate synthase: B379_13105.
5. Adenosyl cobinamide phosphate => Adenosine-GDP-cobinamide. Adenosyl cobinamide phosphate + GTP <=> Adenosine-GDP-cobinamide + Diphosphate (R05222, EC 2.7.7.62). Catalysed by adenosylcobinamide kinase / adenosylcobinamide-phosphate guanylyltransferase: B379_13115.
6. New starting compound: Dimethylbenzimidazole => N1-(5-Phospho-alpha-D-ribosyl)-5,6-dimethylbenzimidazole. Nicotinate D-ribonucleotide + Dimethylbenzimidazole <=> Nicotinate + N1-(5-Phospho-alpha-D-ribosyl)-5,6-dimethylbenzimidazole + H+ (R04148, EC 2.4.2.21). Catalysed by nicotinate-nucleotide--dimethylbenzimidazole phosphoribosyltransferase: cobT (B379_03325).
7. N1-(5-Phospho-alpha-D-ribosyl)-5,6-dimethylbenzimidazole => alpha-Ribazole. N1-(5-Phospho-alpha-D-ribosyl)-5,6-dimethylbenzimidazole + H2O <=> alpha-Ribazole + Orthophosphate (R04594, EC 3.1.3.73). Catalysed by alpha-ribazole phosphatase: B379_13125.
8. Adenosine-GDP-cobinamide + alpha-Ribazole => Cobamide coenzyme. Cobamide coenzyme + GMP <=> Adenosine-GDP-cobinamide + alpha-Ribazole (R05223, EC 2.7.8.26). Catalysed by adenosylcobinamide-GDP ribazoletransferase: B379_13120.

Pimeloyl-ACP biosynthesis, BioC-BioH pathway, malonyl-ACP => pimeloyl-ACP (module M00572, complete in this genome)
1. Malonyl-[acyl-carrier protein] => Malonyl-[acp] methyl ester. S-Adenosyl-L-methionine + Malonyl-[acyl-carrier protein] <=> S-Adenosyl-L-homocysteine + Malonyl-[acp] methyl ester (R09543, EC 2.1.1.197). Catalysed by malonyl-CoA O-methyltransferase: bioC (B379_13725).
2. Malonyl-[acp] methyl ester => 3-Ketoglutaryl-[acp] methyl ester. Malonyl-[acp] methyl ester + Malonyl-[acyl-carrier protein] <=> 3-Ketoglutaryl-[acp] methyl ester + CO2 + Acyl-carrier protein (R10115, EC 2.3.1.179). Catalysed by 3-oxoacyl-[acyl-carrier-protein] synthase II: fabF (B379_03170).
3. 3-Ketoglutaryl-[acp] methyl ester => 3-Hydroxyglutaryl-[acp] methyl ester. 3-Ketoglutaryl-[acp] methyl ester + NADPH + H+ <=> 3-Hydroxyglutaryl-[acp] methyl ester + NADP+ (R10116, EC 1.1.1.100). Catalysed by 3-oxoacyl-[acyl-carrier protein] reductase: fabG (B379_15630).
4. 3-Hydroxyglutaryl-[acp] methyl ester => Enoylglutaryl-[acp] methyl ester. 3-Hydroxyglutaryl-[acp] methyl ester <=> Enoylglutaryl-[acp] methyl ester + H2O (R10117, EC 4.2.1.59). Catalysed by 3-hydroxyacyl-[acyl-carrier-protein] dehydratase: fabZ (B379_07760).
5. Enoylglutaryl-[acp] methyl ester => Glutaryl-[acp] methyl ester. Enoylglutaryl-[acp] methyl ester + NADPH + H+ <=> Glutaryl-[acp] methyl ester + NADP+ (R10118, EC 1.3.1.10). Catalysed by enoyl-[acyl-carrier protein] reductase I: B379_03025.
6. Glutaryl-[acp] methyl ester => 3-Ketopimeloyl-[acp] methyl ester. Glutaryl-[acp] methyl ester + Malonyl-[acyl-carrier protein] <=> 3-Ketopimeloyl-[acp] methyl ester + CO2 + Acyl-carrier protein (R10119, EC 2.3.1.179). Catalysed by 3-oxoacyl-[acyl-carrier-protein] synthase II: fabF.
7. 3-Ketopimeloyl-[acp] methyl ester => 3-Hydroxypimeloyl-[acp] methyl ester. 3-Ketopimeloyl-[acp] methyl ester + NADPH + H+ <=> 3-Hydroxypimeloyl-[acp] methyl ester + NADP+ (R10120, EC 1.1.1.100). Catalysed by 3-oxoacyl-[acyl-carrier protein] reductase: fabG.
8. 3-Hydroxypimeloyl-[acp] methyl ester => Enoylpimeloyl-[acp] methyl ester. 3-Hydroxypimeloyl-[acp] methyl ester <=> Enoylpimeloyl-[acp] methyl ester + H2O (R10121, EC 4.2.1.59). Catalysed by 3-hydroxyacyl-[acyl-carrier-protein] dehydratase: fabZ.
9. Enoylpimeloyl-[acp] methyl ester => Pimeloyl-[acyl-carrier protein] methyl ester. Enoylpimeloyl-[acp] methyl ester + NADPH + H+ <=> Pimeloyl-[acyl-carrier protein] methyl ester + NADP+ (R10122, EC 1.3.1.10). Catalysed by enoyl-[acyl-carrier protein] reductase I: B379_03025.
10. Pimeloyl-[acyl-carrier protein] methyl ester => Pimeloyl-[acyl-carrier protein]. Pimeloyl-[acyl-carrier protein] methyl ester + H2O <=> Pimeloyl-[acyl-carrier protein] + Methanol (R09725, EC 3.1.1.85). Catalysed by pimeloyl-[acyl-carrier protein] methyl ester esterase: B379_13720.

Riboflavin biosynthesis, plants and bacteria, GTP => riboflavin/FMN/FAD (module M00125, complete in this genome)
1. GTP => 2,5-Diamino-6-(5-phospho-D-ribosylamino)pyrimidin-4(3H)-one. GTP + 4 H2O <=> Formate + 2,5-Diamino-6-(5-phospho-D-ribosylamino)pyrimidin-4(3H)-one + 2 Orthophosphate (R00425, EC 3.5.4.25). Catalysed by 3,4-dihydroxy 2-butanone 4-phosphate synthase / GTP cyclohydrolase II: B379_12990.
2. 2,5-Diamino-6-(5-phospho-D-ribosylamino)pyrimidin-4(3H)-one => 5-Amino-6-(5'-phosphoribosylamino)uracil. 2,5-Diamino-6-(5-phospho-D-ribosylamino)pyrimidin-4(3H)-one + H2O <=> 5-Amino-6-(5'-phosphoribosylamino)uracil + Ammonia (R03459, EC 3.5.4.26). Catalysed by diaminohydroxyphosphoribosylaminopyrimidine deaminase / 5-amino-6-(5-phosphoribosylamino)uracil reductase: ribD (B379_12980).
3. 5-Amino-6-(5'-phosphoribosylamino)uracil => 5-Amino-6-(5'-phospho-D-ribitylamino)uracil. 5-Amino-6-(5'-phospho-D-ribitylamino)uracil + NADP+ <=> 5-Amino-6-(5'-phosphoribosylamino)uracil + NADPH + H+ (R03458, EC 1.1.1.193). Catalysed by diaminohydroxyphosphoribosylaminopyrimidine deaminase / 5-amino-6-(5-phosphoribosylamino)uracil reductase: ribD.
4. 5-Amino-6-(5'-phospho-D-ribitylamino)uracil => 5-Amino-6-(1-D-ribitylamino)uracil. 5-Amino-6-(5'-phospho-D-ribitylamino)uracil + H2O <=> 5-Amino-6-(1-D-ribitylamino)uracil + Orthophosphate (R07280, EC 3.1.3.104). Catalysed by 5-amino-6-(5-phospho-D-ribitylamino)uracil phosphatase: B379_03255.
5. New starting compound: D-Ribulose 5-phosphate => L-3,4-Dihydroxybutan-2-one 4-phosphate. D-Ribulose 5-phosphate <=> L-3,4-Dihydroxybutan-2-one 4-phosphate + Formate (R07281, EC 4.1.99.12). Catalysed by 3,4-dihydroxy 2-butanone 4-phosphate synthase / GTP cyclohydrolase II: B379_12990.
6. 5-Amino-6-(1-D-ribitylamino)uracil + L-3,4-Dihydroxybutan-2-one 4-phosphate => 6,7-Dimethyl-8-(D-ribityl)lumazine. 5-Amino-6-(1-D-ribitylamino)uracil + L-3,4-Dihydroxybutan-2-one 4-phosphate <=> 6,7-Dimethyl-8-(D-ribityl)lumazine + 2 H2O + Orthophosphate (R04457, EC 2.5.1.78). Catalysed by 6,7-dimethyl-8-ribityllumazine synthase: B379_12995.
7. 6,7-Dimethyl-8-(D-ribityl)lumazine => Riboflavin. 2 6,7-Dimethyl-8-(D-ribityl)lumazine <=> Riboflavin + 5-Amino-6-(1-D-ribitylamino)uracil (R00066, EC 2.5.1.9). Catalysed by riboflavin synthase: B379_12985.
8. Riboflavin => FMN. Reaction R00549.
9. FMN => FAD. Reaction R00161.

Pyrimidine ribonucleotide biosynthesis, UMP => UDP/UTP,CDP/CTP (module M00052, complete in this genome)
1. UMP <=> UDP. ATP + UMP <=> ADP + UDP (R00158, EC 2.7.4.22). Catalysed by uridylate kinase: B379_00995.
2. UDP <=> UTP. ATP + UDP <=> ADP + UTP (R00156, EC 2.7.4.6). Catalysed by nucleoside-diphosphate kinase: B379_13380.
3. UTP => CTP. ATP + UTP + Ammonia <=> ADP + Orthophosphate + CTP (R00571, EC 6.3.4.2). Catalysed by CTP synthase: B379_07495. Alternatively: ATP + UTP + L-Glutamine + H2O <=> ADP + Orthophosphate + CTP + L-Glutamate (R00573, EC 6.3.4.2). Catalysed by CTP synthase: B379_07495.
4. CTP <=> CDP. ATP + CDP <=> ADP + CTP (R00570, EC 2.7.4.6). Catalysed by nucleoside-diphosphate kinase: B379_13380.

NAD biosynthesis, aspartate => quinolinate => NAD (module M00115, complete in this genome)
1. L-Aspartate => Iminoaspartate. L-Aspartate + Oxygen <=> Iminoaspartate + Hydrogen peroxide (R00481, EC 1.4.3.16). Catalysed by L-aspartate oxidase: B379_11110.
2. Iminoaspartate => Quinolinate. Quinolinate + 2 H2O + Orthophosphate <=> Iminoaspartate + Glycerone phosphate (R04292, EC 2.5.1.72). Catalysed by quinolinate synthase: B379_11120.
3. Quinolinate => Nicotinate D-ribonucleotide. Nicotinate D-ribonucleotide + Diphosphate + CO2 <=> Quinolinate + 5-Phospho-alpha-D-ribose 1-diphosphate (R03348, EC 2.4.2.19). Catalysed by nicotinate-nucleotide pyrophosphorylase (carboxylating): B379_11115.
4. Nicotinate D-ribonucleotide => Deamino-NAD+. ATP + Nicotinate D-ribonucleotide <=> Diphosphate + Deamino-NAD+ (R03005, EC 2.7.7.18). Catalysed by nicotinate-nucleotide adenylyltransferase: B379_11660.
5. Deamino-NAD+ => NAD+. ATP + Deamino-NAD+ + Ammonia <=> AMP + Diphosphate + NAD+ (R00189, EC 6.3.1.5). Catalysed by NAD+ synthase: nadE (B379_11130).

Pantothenate biosynthesis, valine/L-aspartate => pantothenate (module M00119, complete in this genome)
1. L-Valine <=> 3-Methyl-2-oxobutanoic acid. L-Valine + 2-Oxoglutarate <=> 3-Methyl-2-oxobutanoic acid + L-Glutamate (R01214, EC 2.6.1.42). Catalysed by branched-chain amino acid aminotransferase: B379_10800.
2. 3-Methyl-2-oxobutanoic acid => 2-Dehydropantoate. 5,10-Methylenetetrahydrofolate + 3-Methyl-2-oxobutanoic acid + H2O <=> Tetrahydrofolate + 2-Dehydropantoate (R01226, EC 2.1.2.11). Catalysed by 3-methyl-2-oxobutanoate hydroxymethyltransferase: panB (B379_13530).
3. 2-Dehydropantoate => (R)-Pantoate. (R)-Pantoate + NADP+ <=> 2-Dehydropantoate + NADPH + H+ (R02472, EC 1.1.1.169). Catalysed by 2-dehydropantoate 2-reductase: B379_01655.
4. New starting compound: L-Aspartate => beta-Alanine. L-Aspartate <=> beta-Alanine + CO2 (R00489, EC 4.1.1.11). Catalysed by aspartate 1-decarboxylase: panD (B379_13540).
5. (R)-Pantoate + beta-Alanine => Pantothenate. ATP + (R)-Pantoate + beta-Alanine <=> AMP + Diphosphate + Pantothenate (R02473, EC 6.3.2.1). Catalysed by pantoate--beta-alanine ligase: B379_13535.

Coenzyme A biosynthesis, pantothenate => CoA (module M00120, complete in this genome)
1. Pantothenate => D-4'-Phosphopantothenate. ATP + Pantothenate <=> ADP + D-4'-Phosphopantothenate (R03018, EC 2.7.1.33). Catalysed by type III pantothenate kinase: B379_06515.
2. D-4'-Phosphopantothenate => (R)-4'-Phosphopantothenoyl-L-cysteine. CTP + D-4'-Phosphopantothenate + L-Cysteine <=> CMP + Diphosphate + (R)-4'-Phosphopantothenoyl-L-cysteine (R04231, EC 6.3.2.5). Catalysed by phosphopantothenoylcysteine decarboxylase / phosphopantothenate---cysteine ligase: coaBC (B379_01415).
3. (R)-4'-Phosphopantothenoyl-L-cysteine => Pantetheine 4'-phosphate. (R)-4'-Phosphopantothenoyl-L-cysteine <=> Pantetheine 4'-phosphate + CO2 (R03269, EC 4.1.1.36). Catalysed by phosphopantothenoylcysteine decarboxylase / phosphopantothenate---cysteine ligase: coaBC.
4. Pantetheine 4'-phosphate => Dephospho-CoA. ATP + Pantetheine 4'-phosphate <=> Diphosphate + Dephospho-CoA (R03035, EC 2.7.7.3). Catalysed by pantetheine-phosphate adenylyltransferase: B379_01700.
5. Dephospho-CoA => CoA. ATP + Dephospho-CoA <=> ADP + CoA (R00130, EC 2.7.1.24). Catalysed by dephospho-CoA kinase: B379_10415.

Biotin biosynthesis, pimeloyl-ACP/CoA => biotin (module M00123, complete in this genome)
1. Pimeloyl-[acyl-carrier protein] => 8-Amino-7-oxononanoate. Pimeloyl-[acyl-carrier protein] + L-Alanine <=> 8-Amino-7-oxononanoate + Acyl-carrier protein + CO2 (R10124, EC 2.3.1.47). Catalysed by 8-amino-7-oxononanoate synthase: bioF (B379_13715).
2. New starting compound: Pimeloyl-CoA => 8-Amino-7-oxononanoate. Pimeloyl-CoA + L-Alanine <=> 8-Amino-7-oxononanoate + CoA + CO2 (R03210, EC 2.3.1.47). Catalysed by 8-amino-7-oxononanoate synthase: bioF.
3. 8-Amino-7-oxononanoate => 7,8-Diaminononanoate. Reaction R03231.
- Alternative to step 3: 8-Amino-7-oxononanoate => 7,8-Diaminononanoate. L-Lysine + 8-Amino-7-oxononanoate <=> L-2-Aminoadipate 6-semialdehyde + 7,8-Diaminononanoate (R10699, EC 2.6.1.105). Catalysed by lysine---8-amino-7-oxononanoate aminotransferase: B379_13255.
4. 7,8-Diaminononanoate => Dethiobiotin. ATP + 7,8-Diaminononanoate + CO2 <=> ADP + Orthophosphate + Dethiobiotin (R03182, EC 6.3.3.3). Catalysed by dethiobiotin synthetase: bioD (B379_13250).
5. Dethiobiotin => Biotin. Dethiobiotin + Sulfur donor + 2 S-Adenosyl-L-methionine + 2 e- + 2 H+ <=> Biotin + 2 L-Methionine + 2 5'-Deoxyadenosine (R01078, EC 2.8.1.6). Catalysed by biotin synthase: B379_14715.

Adenine ribonucleotide biosynthesis, IMP => ADP,ATP (module M00049, complete in this genome)
1. IMP => N6-(1,2-Dicarboxyethyl)-AMP. GTP + IMP + L-Aspartate <=> GDP + Orthophosphate + N6-(1,2-Dicarboxyethyl)-AMP (R01135, EC 6.3.4.4). Catalysed by adenylosuccinate synthase: B379_07005.
2. N6-(1,2-Dicarboxyethyl)-AMP => AMP. N6-(1,2-Dicarboxyethyl)-AMP <=> Fumarate + AMP (R01083, EC 4.3.2.2). Catalysed by adenylosuccinate lyase: B379_05380.
3. AMP => ADP. ATP + AMP <=> 2 ADP (R00127, EC 2.7.4.3). Catalysed by adenylate kinase: B379_06130.
4. ADP => ATP. ATP + NDP <=> ADP + Nucleoside triphosphate (R00331, EC 2.7.4.6). Catalysed by nucleoside-diphosphate kinase: B379_13380.

C1-unit interconversion, prokaryotes (module M00140, complete in this genome)
1. Tetrahydrofolate => 5,10-Methylenetetrahydrofolate. 5,10-Methylenetetrahydrofolate + Glycine + H2O <=> Tetrahydrofolate + L-Serine (R00945, EC 2.1.2.1). Catalysed by glycine hydroxymethyltransferase: B379_07590.
2. 5,10-Methylenetetrahydrofolate <=> 5,10-Methenyltetrahydrofolate. 5,10-Methylenetetrahydrofolate + NADP+ <=> 5,10-Methenyltetrahydrofolate + NADPH (R01220, EC 1.5.1.5). Catalysed by methylenetetrahydrofolate dehydrogenase (NADP+) / methenyltetrahydrofolate cyclohydrolase: B379_12310.
3. 5,10-Methenyltetrahydrofolate <=> 10-Formyltetrahydrofolate. 5,10-Methenyltetrahydrofolate + H2O <=> 10-Formyltetrahydrofolate + H+ (R01655, EC 3.5.4.9). Catalysed by methylenetetrahydrofolate dehydrogenase (NADP+) / methenyltetrahydrofolate cyclohydrolase: B379_12310.
4. 10-Formyltetrahydrofolate => Tetrahydrofolate. Tetrahydrofolate + Formate + ATP <=> ADP + Orthophosphate + 10-Formyltetrahydrofolate (R00943, EC 6.3.4.3). Catalysed by formate--tetrahydrofolate ligase: B379_00305.

Lipoic acid biosynthesis, animals and bacteria, octanoyl-ACP => dihydrolipoyl-H => dihydrolipoyl-E2 (module M00883, complete in this genome)
1. Octanoyl-[acp] => [Glycine cleavage system H]-N6-octanoyl-L-lysine. Octanoyl-[acp] + Glycine cleavage system H <=> [Glycine cleavage system H]-N6-octanoyl-L-lysine + Acyl-carrier protein (R12428, EC 2.3.1.181). Catalysed by lipoyl(octanoyl) transferase: B379_12180.
2. [Glycine cleavage system H]-N6-octanoyl-L-lysine => Dihydrolipoylprotein. [Glycine cleavage system H]-N6-octanoyl-L-lysine + [Fe-S] cluster scaffold protein carrying a [4Fe-4S]2+ cluster + 2 S-Adenosyl-L-methionine + 2 Reduced [2Fe-2S] ferredoxin + 8 H+ <=> Dihydrolipoylprotein + [Fe-S] cluster scaffold protein + 2 Hydrogen sulfide + 4 Fe2+ + 2 L-Methionine + 2 5'-Deoxyadenosine + 2 Oxidized [2Fe-2S] ferredoxin (R12424, EC 2.8.1.8). Catalysed by lipoyl synthase: lipA (B379_08965).
3. Dihydrolipoylprotein => Enzyme N6-(dihydrolipoyl)lysine. Reaction R12432.

Cobalamin biosynthesis, anaerobic, uroporphyrinogen III => sirohydrochlorin => cobyrinate a,c-diamide (module M00924, partly present)
1. Uroporphyrinogen III => Precorrin 2. 2 S-Adenosyl-L-methionine + Uroporphyrinogen III <=> 2 S-Adenosyl-L-homocysteine + Precorrin 2 (R03194, EC 2.1.1.107). Catalysed by uroporphyrin-III C-methyltransferase: cobA (B379_03320), cobA (B379_04895).
2. Precorrin 2 => Sirohydrochlorin. Precorrin 2 + NAD+ <=> Sirohydrochlorin + NADH + H+ (R03947, EC 1.3.1.76). Catalysed by precorrin-2 dehydrogenase: B379_04905.
3. Sirohydrochlorin => Cobalt-sirohydrochlorin. Sirohydrochlorin + Cobalt ion <=> Cobalt-sirohydrochlorin + 2 H+ (R05807, EC 4.99.1.3). Catalysed by sirohydrochlorin cobaltochelatase: B379_03375.
4. Cobalt-sirohydrochlorin => Cobalt-factor III. Cobalt-sirohydrochlorin + S-Adenosyl-L-methionine <=> Cobalt-factor III + S-Adenosyl-L-homocysteine (R05808, EC 2.1.1.151). Catalysed by precorrin-2/cobalt-factor-2 C20-methyltransferase: cobI (B379_03350).
5. Cobalt-factor III => Cobalt-precorrin 4. S-Adenosyl-L-methionine + Cobalt-factor III + Reduced acceptor <=> S-Adenosyl-L-homocysteine + Cobalt-precorrin 4 + Acceptor (R11580, EC 2.1.1.272). Catalysed by cobalt-factor III methyltransferase: cobJ (B379_03380).
6. Cobalt-precorrin 4 => Cobalt-precorrin 5A. Cobalt-precorrin 4 + S-Adenosyl-L-methionine <=> Cobalt-precorrin 5A + S-Adenosyl-L-homocysteine (R05810, EC 2.1.1.271). Catalysed by precorrin-4/cobalt-precorrin-4 C11-methyltransferase: cobM (B379_03345).
7. Cobalt-precorrin 5A => Cobalt-precorrin 5B. Cobalt-precorrin 5A + H2O <=> Cobalt-precorrin 5B + Acetaldehyde (R07772, EC 3.7.1.12). Catalysed by cobalt-precorrin 5A hydrolase: B379_03340.
8. Cobalt-precorrin 5B => Cobalt-precorrin 6. Cobalt-precorrin 5B + S-Adenosyl-L-methionine <=> Cobalt-precorrin 6 + S-Adenosyl-L-homocysteine (R07773, EC 2.1.1.195). Catalysed by cobalt-precorrin-5B (C1)-methyltransferase: B379_03360.
9. Cobalt-precorrin 6 => Cobalt-dihydro-precorrin 6. Cobalt-precorrin 6 + NADH + H+ <=> Cobalt-dihydro-precorrin 6 + NAD+ (R05812, EC 1.3.1.106). Catalysed by precorrin-6A/cobalt-precorrin-6A reductase: cobK (B379_03370).
10. Cobalt-dihydro-precorrin 6 => Cobalt-precorrin 7. Cobalt-dihydro-precorrin 6 + S-Adenosyl-L-methionine <=> Cobalt-precorrin 7 + S-Adenosyl-L-homocysteine + CO2 (R07774, EC 2.1.1.196). Catalysed by precorrin-6B C5,15-methyltransferase / cobalt-precorrin-6B C5,C15-methyltransferase: B379_03355.
11. Cobalt-precorrin 7 => Cobalt-precorrin 8. Cobalt-precorrin 7 + S-Adenosyl-L-methionine <=> Cobalt-precorrin 8 + S-Adenosyl-L-homocysteine (R07775, EC 2.1.1.289). Catalysed by precorrin-6B C5,15-methyltransferase / cobalt-precorrin-6B C5,C15-methyltransferase: B379_03355.
12. Cobalt-precorrin 8 <=> Cobyrinate (R05814, EC 5.4.99.60). Catalysed by precorrin-8X/cobalt-precorrin-8 methylmutase: B379_03365.
13. Cobyrinate => Cob(II)yrinate a,c diamide. Cobyrinate + 2 L-Glutamine + 2 ATP + 2 H2O <=> Cob(II)yrinate a,c diamide + 2 L-Glutamate + 2 ADP + 2 Orthophosphate (R05815, EC 6.3.5.11). Catalysed by cobyrinic acid a,c-diamide synthase: B379_03335.

Menaquinone biosynthesis, chorismate (+ polyprenyl-PP) => menaquinol (module M00116, partly present)
1. Chorismate <=> Isochorismate (R01717, EC 5.4.4.2). Catalysed by menaquinone-specific isochorismate synthase: B379_09365.
2. Isochorismate => 2-Succinyl-5-enolpyruvyl-6-hydroxy-3-cyclohexene-1-carboxylate. Isochorismate + 2-Oxoglutarate <=> 2-Succinyl-5-enolpyruvyl-6-hydroxy-3-cyclohexene-1-carboxylate + CO2 (R08165, EC 2.2.1.9). Catalysed by 2-succinyl-5-enolpyruvyl-6-hydroxy-3-cyclohexene-1-carboxylate synthase: B379_09370.
3. 2-Succinyl-5-enolpyruvyl-6-hydroxy-3-cyclohexene-1-carboxylate => (1R,6R)-6-Hydroxy-2-succinylcyclohexa-2,4-diene-1-carboxylate. 2-Succinyl-5-enolpyruvyl-6-hydroxy-3-cyclohexene-1-carboxylate <=> (1R,6R)-6-Hydroxy-2-succinylcyclohexa-2,4-diene-1-carboxylate + Pyruvate (R08166, EC 4.2.99.20). Catalysed by 2-succinyl-6-hydroxy-2,4-cyclohexadiene-1-carboxylate synthase: menH (B379_09375).
4. (1R,6R)-6-Hydroxy-2-succinylcyclohexa-2,4-diene-1-carboxylate => 2-Succinylbenzoate. 2-Succinylbenzoate + H2O <=> (1R,6R)-6-Hydroxy-2-succinylcyclohexa-2,4-diene-1-carboxylate (R04031, EC 4.2.1.113). Catalysed by o-succinylbenzoate synthase: menC (B379_14405).
5. 2-Succinylbenzoate => 2-Succinylbenzoyl-CoA. ATP + 2-Succinylbenzoate + CoA <=> AMP + Diphosphate + 2-Succinylbenzoyl-CoA (R04030, EC 6.2.1.26). Catalysed by o-succinylbenzoate---CoA ligase: menE (B379_09385).
